AGORA2 Streptococcus pneumoniae GA47628: Arginine and proline metabolism
Organism: Streptococcus pneumoniae GA47628
13 reactions and 9 genes.

reaction | equation | compartment | EC | gene rule | PMID
5-deoxyadenosine nuclosidase | 5-Deoxyadenosine + H2O => 5-deoxyribose + Adenine | cytosol | - | - | -
Adenosylmethionine Decarboxylase | S-Adenosyl-L-methionine + H+ => S-Adenosylmethioninamine + CO2 | cytosol | 4.1.1.50 | - | -
Arginine deiminase | L-arginine + H2O => L-citrulline + Ammonium | cytosol | 3.5.3.6 | CN60_RS13340 | -
arginine decarboxylase | L-arginine + H+ => agmatinium(2+) + CO2 | cytosol | 4.1.1.19 | CN60_RS07420 | -
Agmantine deiminase | agmatinium(2+) + H2O => N-Carbamoylputrescine + Ammonium | cytosol | 3.5.3.12 | CN60_RS07450 | -
Carbamate kinase | ATP + CO2 + Ammonium <=> ADP + Carbamoyl phosphate + 2 H+ | cytosol | 2.7.2.2 | CN60_RS13350 | -
L-Erythro-4-Hydroxyglutamate:2-Oxoglutarate Aminotransferase | 2-Oxoglutarate + erythro-4-hydroxy-L-glutamate(1-) => 4-hydroxy-2-oxoglutarate(2-) + L-glutamate | cytosol | 2.6.1.1 | CN60_RS10080 | -
2-dehydro-3-deoxy-phosphogluconate aldolase | 4-hydroxy-2-oxoglutarate(2-) <=> glyoxylate + Pyruvate | cytosol | 4.1.2.14 | CN60_RS04785 and CN60_RS04785 | -
glutamate 5-kinase | ATP + L-glutamate => ADP + L-Glutamate 5-phosphate | cytosol | 2.7.2.11 | 760843.3.904.peg | -
methylthioadenosine nucleosidase | 5-Methylthioadenosine + H2O => 5-Methylthio-D-ribose + Adenine | cytosol | 3.2.2.16 | CN60_RS07780 and CN60_RS07780 | -
ornithine transaminase | 2-Oxoglutarate + Ornithine => L-Glutamate 5-semialdehyde + L-glutamate | cytosol | 2.6.1.13 | - | -
L-ProlineNADP+ 5-oxidoreductase | NADP+ + L-proline <=> 1-Pyrroline-5-carboxylate + 2 H+ + NADPH | cytosol | 1.5.1.2 | CN60_RS07510 | -
L-ProlineNAD+ 5-Oxidoreductase | NAD+ + L-proline => 1-Pyrroline-5-carboxylate + 2 H+ + NADH | cytosol | 1.5.1.2, 1.5.99.8 | CN60_RS07510 | -

Genes: CN60_RS07450, CN60_RS13340, CN60_RS07420, CN60_RS13350, CN60_RS04785, CN60_RS10080, 760843.3.904.peg, CN60_RS07780, CN60_RS07510